Cardiolipin Biosynthesis CL(10:0/16:0/i-19:0/24:0) (SMP0178344)

Organism: Homo sapiens
Category: Metabolic

Description:
Cardiolipin (CL) is an important component of the inner mitochondrial membrane where it constitutes about 20% of the total lipid composition. It is essential for the optimal function of numerous enzymes that are involved in mitochondrial energy metabolism (Wikipedia). Cardiolipin biosynthesis occurs mainly in the mitochondria, but there also exists an alternative synthesis route for CDP-diacylglycerol that takes place in the endoplasmic reticulum. This second route may supplement this pathway. All membrane-localized enzymes are coloured dark green in the image. First, dihydroxyacetone phosphate (or glycerone phosphate) from glycolysis is used by the cytosolic enzyme glycerol-3-phosphate dehydrogenase [NAD(+)] to synthesize sn-glycerol 3-phosphate. Second, the mitochondrial outer membrane enzyme glycerol-3-phosphate acyltransferase esterifies an acyl-group to the sn-1 position of sn-glycerol 3-phosphate to form 1-acyl-sn-glycerol 3-phosphate (lysophosphatidic acid or LPA). Third, the enzyme 1-acyl-sn-glycerol-3-phosphate acyltransferase converts LPA into phosphatidic acid (PA or 1,2-diacyl-sn-glycerol 3-phosphate) by esterifying an acyl-group to the sn-2 position of the glycerol backbone. PA is then transferred to the inner mitochondrial membrane to continue cardiolipin synthesis. Fourth, magnesium-dependent phosphatidate cytidylyltransferase catalyzes the conversion of PA into CDP-diacylglycerol. Fifth, CDP-diacylglycerol--glycerol-3-phosphate 3-phosphatidyltransferase synthesizes phosphatidylglycerophosphate (PGP). Sixth, phosphatidylglycerophosphatase and protein-tyrosine phosphatase dephosphorylates PGP to form phosphatidylglycerol (PG). Last, cardiolipin synthase catalyzes the synthesis of cardiolipin by transferring a phosphatidyl group from a second CDP-diacylglycerol to PG. It requires a divalent metal cation cofactor.

References:
PMID 16678169, PMID 21173190, PMID 22409430, PMID 18238778, PMID 16460752, PMID 24549054, PMID 7772607, PMID 14702039, PMID 17974005